Amino sugar and nucleotide sugar metabolism in Homo sapiens
Subsystem of blankName (saracardoso/Metabolic_Models), a genome-scale metabolic model of Homo sapiens. It holds 32 reactions and 31 genes.

1. MAR03986
   2 chitin-component + H2O => chitobiose  (extracellular)
   Genes: CHIT1 or CHIA
   Evidence: PMID 17267599
   MetaNetX MNXR105461 Closed in the default model.

2. MAR03988, EC 3.2.1.52
   chitobiose + H2O => 2 N-acetylglucosamine  (lysosome)
   Genes: HEXB or HEXD or HEXA
   Evidence: PMID 10481922, 2423070, 6219664, 758959
   KEGG R00022; MetaNetX MNXR100746, MNXR95628

3. MAR04124, EC 4.1.1.35
   H+ + UDP-glucuronate => CO2 + UDP-xylose  (endoplasmic reticulum)
   Genes: UXS1
   Evidence: PMID 11877387
   KEGG R01384; MetaNetX MNXR105068

4. MAR04494, EC 2.7.1.1
   ATP + glucosamine => ADP + glucosamine-6-phosphate + H+  (cytosol)
   Genes: GCK or HKDC1 or HK1 or HK2 or HK3
   Evidence: PMID 16906315, 7061426, 7150652, 8717435
   KEGG R01961; MetaNetX MNXR100613 Closed in the default model.

5. MAR04299, EC 3.5.99.6
   glucosamine-6-phosphate + H2O => fructose-6-phosphate + H+ + NH3  (cytosol)
   Genes: GNPDA1 or GNPDA2
   Evidence: PMID 10481053, 12965206, 14484386, 7577655
   KEGG R00765; MetaNetX MNXR99905

6. MAR04300, EC 2.6.1.16
   fructose-6-phosphate + glutamine => glucosamine-6-phosphate + glutamate  (cytosol)
   Genes: GFPT2 or GFPT1
   Evidence: PMID 10806197, 1247594
   KEGG R00768; MetaNetX MNXR100107, MNXR106675 Closed in the default model.

7. MAR04628, EC 2.3.1.4
   acetyl-CoA + glucosamine-6-phosphate => CoA + H+ + N-acetylglucosamine-6-phosphate  (cytosol)
   Genes: GNPNAT1
   Evidence: PMID 10777580, 13428743, 2390284
   Rhea 10293, 10292; KEGG R02058; MetaNetX MNXR95248

8. MAR04629, EC 3.5.1.25
   H2O + N-acetylglucosamine-6-phosphate => acetate + glucosamine-6-phosphate  (cytosol)
   Genes: AMDHD2 or CEMP1
   KEGG R02059; MetaNetX MNXR95528

9. MAR04631, EC 5.4.2.3
   N-acetylglucosamine-6-phosphate => N-acetylglucosamine-1-phosphate  (cytosol)
   Genes: PGM3
   Evidence: PMID 11004509, 1149741
   KEGG R02086; MetaNetX MNXR95250

10. MAR04158, EC 2.7.7.23
   H+ + N-acetylglucosamine-1-phosphate + UTP => PPi + UDP-N-acetylglucosamine  (cytosol)
   Genes: UAP1 or UAP1L1
   Evidence: PMID 6303311
   KEGG R00415; MetaNetX MNXR105033

11. MAR04159, EC 5.1.3.7
   UDP-N-acetyl-D-galactosamine <=> UDP-N-acetylglucosamine  (cytosol)
   Genes: GALE
   Evidence: PMID 11841944, 2820646, 656081
   KEGG R00418; MetaNetX MNXR105026, MNXR105027

12. MAR04526, EC 5.1.3.14
   H2O + UDP-N-acetylglucosamine => H+ + N-acetyl-D-mannosamine + UDP  (cytosol)
   Genes: GNE
   Evidence: PMID 10431835, 15748884, 3740419, 4337336, 5063602, 5417402, 9305887, 9305888
   KEGG R00414; MetaNetX MNXR105025

13. MAR04527, EC 5.1.3.8
   N-acetyl-D-mannosamine <=> N-acetylglucosamine  (cytosol)
   Genes: RENBP
   Evidence: PMID 10502668, 11098137, 3977862, 3995085, 6303311, 9990133
   KEGG R01207; MetaNetX MNXR95247

14. MAR04524, EC 2.7.1.59
   ATP + N-acetylglucosamine => ADP + H+ + N-acetylglucosamine-6-phosphate  (cytosol)
   Genes: NAGK
   Evidence: PMID 10824116, 9523722
   KEGG R01201; MetaNetX MNXR95249

15. MAR04528, EC 2.7.1.60
   ATP + N-acetyl-D-mannosamine => ADP + H+ + N-acetylmannosamine-6-phosphate  (cytosol)
   Genes: GNE
   Evidence: PMID 10431835, 6303311
   KEGG R02705; MetaNetX MNXR95805

16. MAR04529, EC 2.5.1.56, 2.5.1.57
   H2O + N-acetylmannosamine-6-phosphate + PEP => N-acetylneuraminate-9-phosphate + Pi  (cytosol)
   Genes: NANS
   Evidence: PMID 10749855, 11886839, 3977862, 6093772
   KEGG R04435; MetaNetX MNXR108888, MNXR95288

17. MAR04530, EC 3.1.3.29
   H2O + N-acetylneuraminate-9-phosphate => N-acetylneuraminate + Pi  (cytosol)
   Genes: NANP
   Evidence: PMID 16237198, 6093772, 6651781
   KEGG R01805; MetaNetX MNXR107181, MNXR95290

18. MAR04531, EC 1.14.18.2
   H+ + N-acetylneuraminate + NADH + O2 => H2O + NAD+ + neungc  (cytosol)
   Evidence: PMID 11522391, 12192086
   KEGG R01803; MetaNetX MNXR105335, MNXR107180

19. MAR04532, EC 2.7.7.43
   CMP-neuNGc + PPi <=> CTP + neungc  (cytosol)
   Genes: CMAS
   Evidence: PMID 1577759, 422125, 4288894, 4803836, 9689047
   KEGG R04215; MetaNetX MNXR105365, MNXR108739

20. MAR08377, EC 2.7.7.43
   CTP + N-acetylneuraminate => CMP-N-acetylneuraminate + PPi  (cytosol)
   Genes: CMAS
   KEGG R01117; MetaNetX MNXR95295

21. MAR08373
   N-acetyl-D-mannosamine + pyruvate <=> N-acetylneuraminate  (cytosol)
   Genes: NPL
   Rhea 23299, 23296; KEGG R01811; MetaNetX MNXR95296

22. MAR04525, EC 5.1.3.14
   H2O + UDP-N-acetylglucosamine => H+ + N-acetyl-D-mannosamine + UDP  (endoplasmic reticulum)
   Genes: GNE
   Evidence: PMID 10431835, 15748884, 3740419, 4337336, 5063602, 5417402, 9305887, 9305888
   KEGG R00414; MetaNetX MNXR105025

23. MAR04533, EC 1.14.18.2
   CMP-neuNGc + H2O + NAD+ => CMP-N-acetylneuraminate + H+ + NADH + O2  (cytosol)
   Evidence: PMID 11211935, 2249689, 8112313
   KEGG R01115; MetaNetX MNXR105317, MNXR106831 Closed in the default model.

24. MAR04534, EC 1.14.18.2
   CMP-neuNGc + H2O + NADP+ => CMP-N-acetylneuraminate + H+ + NADPH + O2  (cytosol)
   Evidence: PMID 10052592, 1964451, 2249689
   KEGG R01116; MetaNetX MNXR105318

25. MAR04536, EC 2.7.7.43
   CMP-N-acetylneuraminate + PPi <=> CTP + N-acetylneuraminate  (nucleus)
   Genes: CMAS
   Evidence: PMID 6084482, 9689047
   KEGG R01117; MetaNetX MNXR95295

26. MAR08366
   ATP + N-acetylgalactosamine => ADP + H+ + N-acetylgalactosamine-1-phosphate  (cytosol)
   MetaNetX MNXR95241 Closed in the default model.

27. MAR08368
   H+ + N-acetylgalactosamine-1-phosphate + UTP => PPi + UDP-N-acetyl-D-galactosamine  (cytosol)
   KEGG R10183; MetaNetX MNXR105031

28. MAR08367
   ITP + N-acetylgalactosamine => H+ + IDP + N-acetylgalactosamine-1-phosphate  (cytosol)
   MetaNetX MNXR95242

29. MAR08371
   H2O + mannose-6-phosphate + PEP => 3-deoxy-D-glycero-D-galacto-2-nonulosonic acid-9-phosphate + Pi  (cytosol)
   Genes: NANS
   MetaNetX MNXR95289

30. MAR08372
   3-deoxy-D-glycero-D-galacto-2-nonulosonic acid-9-phosphate + H2O => 3-deoxy-D-glycero-D-galacto-2-nonulosonic acid + Pi  (cytosol)
   MetaNetX MNXR100931

31. MAR08375, EC 3.2.1.14
   chitin-component + H2O => N-acetylglucosamine  (cytosol)
   Genes: MANSC1 or CHI3L1 or CHIT1 or CHIA
   KEGG R00022; MetaNetX MNXR96717 Closed in the default model.

32. MAR08376, EC 3.2.1.14
   chitin-component + H2O => N-acetylglucosamine  (extracellular)
   Genes: CHIA
   KEGG R00022; MetaNetX MNXR96731 Closed in the default model.

Genes: CHIT1, CHIA, HEXB, HEXD, HEXA, UXS1, UAP1, UAP1L1, GALE, GNPDA1, GNPDA2, GFPT2, GFPT1, GCK, HKDC1, HK1, HK2, HK3, NAGK, GNE, RENBP, NANS, NANP, CMAS, GNPNAT1, AMDHD2, CEMP1, PGM3, NPL, MANSC1, CHI3L1